Glutathione metabolism in Apilactobacillus apinorum
Subsystem of Lactobacillus apinorum strain Fhon13 (Tjmoutinho/Lactobacillus), a genome-scale metabolic model of Apilactobacillus apinorum. It holds 4 reactions and 4 genes.
The model file names no subsystems; reactions are grouped by the subsystem or pathway that their identifiers have in BiGG, VMH, KEGG or MetaCyc, so a group may be only a fragment of its pathway.

1. L-cysteinylglycine dipeptidase (rxn00650_c), EC 3.4.11.1, 3.4.11.2, 3.4.11.23
   H2O + Cys-Gly ⇌ Glycine + L-Cysteine  (cytosol)
   Genes: 1218495_._3_._peg_._1092 or 1218495_._3_._peg_._1319

2. glutathione gamma-glutamylaminopeptidase (rxn00350_c), EC 2.3.2.2, 3.4.19.13
   L-Glutamate + Cys-Gly → H2O + GSH  (cytosol)

3. Glutathione:hydrogen-peroxide oxidoreductase (rxn00205_c), EC 1.11.1.9
   H2O2 + 2 GSH → 2 H2O + Oxidized glutathione  (cytosol)
   Genes: 1218495_._3_._peg_._602 or 1218495_._3_._peg_._602

4. Thiosulfate:thiol sulfurtransferase (rxn06060_c), EC 2.8.1.3
   2 GSH + H2S2O3 ⇌ H+ + Sulfite + Oxidized glutathione + H2S  (cytosol)
   Genes: 1218495_._3_._peg_._871

Genes: 1218495_._3_._peg_._1092, 1218495_._3_._peg_._1319, 1218495_._3_._peg_._602, 1218495_._3_._peg_._871